bin29.mdl (vicru93/Community-scale-metabolic-modelling-in-AD): Pyrimidine metabolism
Organism: an organism or community that the file does not name
50 reactions and 56 genes.
The model file names no subsystems; reactions are grouped by the subsystem or pathway that their identifiers have in BiGG, VMH, KEGG or MetaCyc, so a group may be only a fragment of its pathway.

reaction | equation | compartment | EC | gene rule | PMID
rxn00364_c0: ATP:CMP phosphotransferase | ATP + CMP + H+ <=> ADP + CDP | cytosol | 2.7.4.14, 2.7.4.25 | bin29_SPAdes_re-assembly_contigs.fa_assembly.RAST.CDS.331 and bin29_SPAdes_re-assembly_contigs.fa_assembly.RAST.CDS.331_mRNA | -
rxn00409_c0: ATP:CDP phosphotransferase | ATP + CDP <=> ADP + CTP | cytosol | 2.7.4.6 | bin29_SPAdes_re-assembly_contigs.fa_assembly.RAST.CDS.1711 and bin29_SPAdes_re-assembly_contigs.fa_assembly.RAST.CDS.1711_mRNA | -
rxn05235_c0: 2'-Deoxyuridine 5'-triphosphate:oxydized-thioredoxin 2'-oxidoreductase | CTP + trdrd => H2O + dCTP + trdox | cytosol | 1.17.4.2 | bin29_SPAdes_re-assembly_contigs.fa_assembly.RAST.CDS.1170 and bin29_SPAdes_re-assembly_contigs.fa_assembly.RAST.CDS.1170_mRNA | -
rxn01673_c0: ATP:dCDP phosphotransferase | ATP + dCDP <=> ADP + dCTP | cytosol | 2.7.4.6 | bin29_SPAdes_re-assembly_contigs.fa_assembly.RAST.CDS.1711 and bin29_SPAdes_re-assembly_contigs.fa_assembly.RAST.CDS.1711_mRNA | -
rxn01705_c0: dCTP:cytidine 5'-phosphotransferase | dCTP + Cytidine <=> CMP + H+ + dCDP | cytosol | 2.7.1.48 | bin29_SPAdes_re-assembly_contigs.fa_assembly.RAST.CDS.948 and bin29_SPAdes_re-assembly_contigs.fa_assembly.RAST.CDS.948_mRNA | -
rxn01219_c0: ATP:dCMP phosphotransferase | ATP + H+ + dCMP <=> ADP + dCDP | cytosol | 2.7.4.14, 2.7.4.25 | bin29_SPAdes_re-assembly_contigs.fa_assembly.RAST.CDS.331 and bin29_SPAdes_re-assembly_contigs.fa_assembly.RAST.CDS.331_mRNA | -
rxn01674_c0: dCTP:uridine 5'-phosphotransferase | Uridine + dCTP <=> H+ + UMP + dCDP | cytosol | 2.7.1.48 | bin29_SPAdes_re-assembly_contigs.fa_assembly.RAST.CDS.948 and bin29_SPAdes_re-assembly_contigs.fa_assembly.RAST.CDS.948_mRNA | -
rxn01129_c0: dATP:uridine 5'-phosphotransferase | dATP + Uridine <=> H+ + UMP + dADP | cytosol | 2.7.1.48 | bin29_SPAdes_re-assembly_contigs.fa_assembly.RAST.CDS.948 and bin29_SPAdes_re-assembly_contigs.fa_assembly.RAST.CDS.948_mRNA | -
rxn00708_c0: Uridine 5'-monophosphate phosphohydrolase | H2O + UMP => Phosphate + Uridine | cytosol | 3.1.3.5 | (bin29_SPAdes_re-assembly_contigs.fa_assembly.RAST.CDS.2104 and bin29_SPAdes_re-assembly_contigs.fa_assembly.RAST.CDS.2104_mRNA) or (bin29_SPAdes_re-assembly_contigs.fa_assembly.RAST.CDS.337 and bin29_SPAdes_re-assembly_contigs.fa_assembly.RAST.CDS.337_mRNA) or (bin29_SPAdes_re-assembly_contigs.fa_assembly.RAST.CDS.721_mRNA and bin29_SPAdes_re-assembly_contigs.fa_assembly.RAST.CDS.722 and bin29_SPAdes_re-assembly_contigs.fa_assembly.RAST.CDS.721 and bin29_SPAdes_re-assembly_contigs.fa_assembly.RAST.CDS.722_mRNA) | -
rxn01516_c0: dTTP:uridine 5'-phosphotransferase | Uridine + TTP => H+ + UMP + dTDP | cytosol | 2.7.1.48 | bin29_SPAdes_re-assembly_contigs.fa_assembly.RAST.CDS.948 and bin29_SPAdes_re-assembly_contigs.fa_assembly.RAST.CDS.948_mRNA | -
rxn01370_c0: dGTP:uridine 5'-phosphotransferase | dGTP + Uridine <=> H+ + UMP + dGDP | cytosol | 2.7.1.48 | bin29_SPAdes_re-assembly_contigs.fa_assembly.RAST.CDS.948 and bin29_SPAdes_re-assembly_contigs.fa_assembly.RAST.CDS.948_mRNA | -
rxn00119_c0: ATP:UMP phosphotransferase | ATP + H+ + UMP <=> ADP + UDP | cytosol | 2.7.4.22, 2.7.4.14, 2.7.4.4 | bin29_SPAdes_re-assembly_contigs.fa_assembly.RAST.CDS.136 | -
rxn01679_c0: dUTP:uridine 5'-phosphotransferase | Uridine + dUTP <=> H+ + UMP + dUDP | cytosol | 2.7.1.48 | bin29_SPAdes_re-assembly_contigs.fa_assembly.RAST.CDS.948 and bin29_SPAdes_re-assembly_contigs.fa_assembly.RAST.CDS.948_mRNA | -
rxn01706_c0: dUTP:cytidine 5'-phosphotransferase | dUTP + Cytidine <=> CMP + H+ + dUDP | cytosol | 2.7.1.48 | bin29_SPAdes_re-assembly_contigs.fa_assembly.RAST.CDS.948 and bin29_SPAdes_re-assembly_contigs.fa_assembly.RAST.CDS.948_mRNA | -
rxn01678_c0: ATP:dUDP phosphotransferase | ATP + dUDP <=> ADP + dUTP | cytosol | 2.7.4.6 | bin29_SPAdes_re-assembly_contigs.fa_assembly.RAST.CDS.1711 and bin29_SPAdes_re-assembly_contigs.fa_assembly.RAST.CDS.1711_mRNA | -
rxn01517_c0: ATP:dUMP phosphotransferase | ATP + H+ + dUMP <=> ADP + dUDP | cytosol | 2.7.4.9, 2.7.4.4 | bin29_SPAdes_re-assembly_contigs.fa_assembly.RAST.CDS.1408 and bin29_SPAdes_re-assembly_contigs.fa_assembly.RAST.CDS.1408_mRNA | -
rxn01510_c0: dGTP:cytidine 5'-phosphotransferase | dGTP + Cytidine <=> CMP + H+ + dGDP | cytosol | 2.7.1.48 | bin29_SPAdes_re-assembly_contigs.fa_assembly.RAST.CDS.948 and bin29_SPAdes_re-assembly_contigs.fa_assembly.RAST.CDS.948_mRNA | -
rxn01512_c0: ATP:dTDP phosphotransferase | ATP + dTDP <=> ADP + TTP | cytosol | 2.7.4.6 | bin29_SPAdes_re-assembly_contigs.fa_assembly.RAST.CDS.1711 and bin29_SPAdes_re-assembly_contigs.fa_assembly.RAST.CDS.1711_mRNA | -
rxn01515_c0: dTTP:cytidine 5'-phosphotransferase | TTP + Cytidine => CMP + H+ + dTDP | cytosol | 2.7.1.48 | bin29_SPAdes_re-assembly_contigs.fa_assembly.RAST.CDS.948 and bin29_SPAdes_re-assembly_contigs.fa_assembly.RAST.CDS.948_mRNA | -
rxn01513_c0: ATP:dTMP phosphotransferase | ATP + H+ + dTMP <=> ADP + dTDP | cytosol | 2.7.4.9, 2.7.4.12, 2.7.4.13 | bin29_SPAdes_re-assembly_contigs.fa_assembly.RAST.CDS.1408 and bin29_SPAdes_re-assembly_contigs.fa_assembly.RAST.CDS.1408_mRNA | -
rxn00712_c0: UTP:uridine 5'-phosphotransferase | UTP + Uridine => UDP + H+ + UMP | cytosol | 2.7.1.48 | bin29_SPAdes_re-assembly_contigs.fa_assembly.RAST.CDS.948 and bin29_SPAdes_re-assembly_contigs.fa_assembly.RAST.CDS.948_mRNA | -
rxn01366_c0: Uridine:phosphate alpha-D-ribosyltransferase | Phosphate + Uridine <=> Uracil + Ribose 1-phosphate | cytosol | 2.4.2.2, 2.4.2.3 | bin29_SPAdes_re-assembly_contigs.fa_assembly.RAST.CDS.342 and bin29_SPAdes_re-assembly_contigs.fa_assembly.RAST.CDS.342_mRNA | -
rxn00711_c0: UMP:diphosphate phospho-alpha-D-ribosyltransferase | Uracil + PRPP => PPi + H+ + UMP | cytosol | 2.4.2.9 | bin29_SPAdes_re-assembly_contigs.fa_assembly.RAST.CDS.768_mRNA and bin29_SPAdes_re-assembly_contigs.fa_assembly.RAST.CDS.1067_mRNA and bin29_SPAdes_re-assembly_contigs.fa_assembly.RAST.CDS.1067 and bin29_SPAdes_re-assembly_contigs.fa_assembly.RAST.CDS.768 | -
rxn01799_c0: deoxyuridine:orthophosphate 2-deoxy-D-ribosyltransferase | Phosphate + Deoxyuridine <=> Uracil + deoxyribose-1-phosphate | cytosol | 2.4.2.3, 2.4.2.4, 2.4.2.1, 2.4.2.23 | bin29_SPAdes_re-assembly_contigs.fa_assembly.RAST.CDS.343 or (bin29_SPAdes_re-assembly_contigs.fa_assembly.RAST.CDS.342 and bin29_SPAdes_re-assembly_contigs.fa_assembly.RAST.CDS.342_mRNA) | -
rxn01146_c0: thymidine:phosphate deoxy-alpha-D-ribosyltransferase | Phosphate + Thymidine <=> Thymine + deoxyribose-1-phosphate | cytosol | 2.4.2.2, 2.4.2.4 | bin29_SPAdes_re-assembly_contigs.fa_assembly.RAST.CDS.342 and bin29_SPAdes_re-assembly_contigs.fa_assembly.RAST.CDS.342_mRNA | -
rxn01648_c0: Cytidine:orthophosphate alpha-D-ribosyltransferase | Phosphate + Cytidine <=> Cytosine + Ribose 1-phosphate | cytosol | 2.4.2.2 | bin29_SPAdes_re-assembly_contigs.fa_assembly.RAST.CDS.342 and bin29_SPAdes_re-assembly_contigs.fa_assembly.RAST.CDS.342_mRNA | -
rxn00717_c0: Cytosine aminohydrolase | H2O + H+ + Cytosine => NH3 + Uracil | cytosol | 3.5.4.1 | bin29_SPAdes_re-assembly_contigs.fa_assembly.RAST.CDS.547_mRNA and bin29_SPAdes_re-assembly_contigs.fa_assembly.RAST.CDS.547 | -
rxn01128_c0: dATP:cytidine 5'-phosphotransferase | dATP + Cytidine <=> CMP + H+ + dADP | cytosol | 2.7.1.48 | bin29_SPAdes_re-assembly_contigs.fa_assembly.RAST.CDS.948 and bin29_SPAdes_re-assembly_contigs.fa_assembly.RAST.CDS.948_mRNA | -
rxn05289_c0: NADPH:oxidized-thioredoxin oxidoreductase | NADPH + H+ + trdox <=> NADP + trdrd | cytosol | 1.6.4.5, 1.8.1.9 | bin29_SPAdes_re-assembly_contigs.fa_assembly.RAST.CDS.1328 and bin29_SPAdes_re-assembly_contigs.fa_assembly.RAST.CDS.1328_mRNA | -
rxn05236_c0: 2'-Deoxyuridine 5'-triphosphate:oxydized-thioredoxin 2'-oxidoreductase | UTP + trdrd => H2O + dUTP + trdox | cytosol | 1.17.4.2 | bin29_SPAdes_re-assembly_contigs.fa_assembly.RAST.CDS.1170 and bin29_SPAdes_re-assembly_contigs.fa_assembly.RAST.CDS.1170_mRNA | -
rxn00367_c0: CTP diphosphohydrolase (diphosphate-forming) | H2O + CTP => PPi + CMP + 2 H+ | cytosol | 3.6.1.8, 3.6.1.-, 3.6.1.65 | bin29_SPAdes_re-assembly_contigs.fa_assembly.RAST.CDS.1833_mRNA and bin29_SPAdes_re-assembly_contigs.fa_assembly.RAST.CDS.1833 | -
rxn00107_c0: ATP:2'-deoxy-5-hydroxymethylcytidine-5'-diphosphate phosphotransferase | ATP + 2'-Deoxy-5-hydroxymethylcytidine-5'-diphosphate => ADP + 2'-Deoxy-5-hydroxymethylcytidine-5'-triphosphate | cytosol | 2.7.4.6 | bin29_SPAdes_re-assembly_contigs.fa_assembly.RAST.CDS.1711 and bin29_SPAdes_re-assembly_contigs.fa_assembly.RAST.CDS.1711_mRNA | -
rxn01218_c0: 2'-Deoxycytidine 5'-monophosphate phosphohydrolase | H2O + dCMP => Phosphate + Deoxycytidine | cytosol | 3.1.3.5, 3.1.3.- | (bin29_SPAdes_re-assembly_contigs.fa_assembly.RAST.CDS.2104 and bin29_SPAdes_re-assembly_contigs.fa_assembly.RAST.CDS.2104_mRNA) or (bin29_SPAdes_re-assembly_contigs.fa_assembly.RAST.CDS.337 and bin29_SPAdes_re-assembly_contigs.fa_assembly.RAST.CDS.337_mRNA) or (bin29_SPAdes_re-assembly_contigs.fa_assembly.RAST.CDS.721_mRNA and bin29_SPAdes_re-assembly_contigs.fa_assembly.RAST.CDS.722 and bin29_SPAdes_re-assembly_contigs.fa_assembly.RAST.CDS.721 and bin29_SPAdes_re-assembly_contigs.fa_assembly.RAST.CDS.722_mRNA) | -
rxn01800_c0: Deoxycytidine aminohydrolase | H2O + H+ + Deoxycytidine => NH3 + Deoxyuridine | cytosol | 3.5.4.14, 3.5.4.5 | bin29_SPAdes_re-assembly_contigs.fa_assembly.RAST.CDS.702 and bin29_SPAdes_re-assembly_contigs.fa_assembly.RAST.CDS.702_mRNA | -
rxn01217_c0: dCMP aminohydrolase | H2O + H+ + dCMP => NH3 + dUMP | cytosol | 3.5.4.12 | bin29_SPAdes_re-assembly_contigs.fa_assembly.RAST.CDS.1065 and bin29_SPAdes_re-assembly_contigs.fa_assembly.RAST.CDS.1065_mRNA | -
rxn01521_c0: 2'-Deoxyuridine 5'-monophosphate phosphohydrolase | H2O + dUMP => Phosphate + Deoxyuridine | cytosol | 3.1.3.5 | (bin29_SPAdes_re-assembly_contigs.fa_assembly.RAST.CDS.2104 and bin29_SPAdes_re-assembly_contigs.fa_assembly.RAST.CDS.2104_mRNA) or (bin29_SPAdes_re-assembly_contigs.fa_assembly.RAST.CDS.337 and bin29_SPAdes_re-assembly_contigs.fa_assembly.RAST.CDS.337_mRNA) or (bin29_SPAdes_re-assembly_contigs.fa_assembly.RAST.CDS.721_mRNA and bin29_SPAdes_re-assembly_contigs.fa_assembly.RAST.CDS.722 and bin29_SPAdes_re-assembly_contigs.fa_assembly.RAST.CDS.721 and bin29_SPAdes_re-assembly_contigs.fa_assembly.RAST.CDS.722_mRNA) | -
rxn37797_c0: RXN-8850 | NADPH + H+ + 5-10-Methylenetetrahydrofolate + dUMP <=> NADP + Tetrahydrofolate + dTMP | cytosol | 2.1.1.148 | bin29_SPAdes_re-assembly_contigs.fa_assembly.RAST.CDS.1670_mRNA and bin29_SPAdes_re-assembly_contigs.fa_assembly.RAST.CDS.1670 | -
rxn01145_c0: Thymidylate 5'-phosphohydrolase | H2O + dTMP => Phosphate + Thymidine | cytosol | 3.1.3.5, 3.1.3.35 | (bin29_SPAdes_re-assembly_contigs.fa_assembly.RAST.CDS.2104 and bin29_SPAdes_re-assembly_contigs.fa_assembly.RAST.CDS.2104_mRNA) or (bin29_SPAdes_re-assembly_contigs.fa_assembly.RAST.CDS.337 and bin29_SPAdes_re-assembly_contigs.fa_assembly.RAST.CDS.337_mRNA) or (bin29_SPAdes_re-assembly_contigs.fa_assembly.RAST.CDS.721_mRNA and bin29_SPAdes_re-assembly_contigs.fa_assembly.RAST.CDS.722 and bin29_SPAdes_re-assembly_contigs.fa_assembly.RAST.CDS.721 and bin29_SPAdes_re-assembly_contigs.fa_assembly.RAST.CDS.722_mRNA) | -
rxn01465_c0: (S)-Dihydroorotate amidohydrolase | H2O + S-Dihydroorotate <=> H+ + N-Carbamoyl-L-aspartate | cytosol | 3.5.2.3 | bin29_SPAdes_re-assembly_contigs.fa_assembly.RAST.CDS.1590 and bin29_SPAdes_re-assembly_contigs.fa_assembly.RAST.CDS.1590_mRNA | -
rxn00363_c0: Cytidine-5'-monophosphate phosphohydrolase | H2O + CMP => Phosphate + Cytidine | cytosol | 3.1.3.5, 3.1.3.91 | (bin29_SPAdes_re-assembly_contigs.fa_assembly.RAST.CDS.2104 and bin29_SPAdes_re-assembly_contigs.fa_assembly.RAST.CDS.2104_mRNA) or (bin29_SPAdes_re-assembly_contigs.fa_assembly.RAST.CDS.337 and bin29_SPAdes_re-assembly_contigs.fa_assembly.RAST.CDS.337_mRNA) or (bin29_SPAdes_re-assembly_contigs.fa_assembly.RAST.CDS.721_mRNA and bin29_SPAdes_re-assembly_contigs.fa_assembly.RAST.CDS.722 and bin29_SPAdes_re-assembly_contigs.fa_assembly.RAST.CDS.721 and bin29_SPAdes_re-assembly_contigs.fa_assembly.RAST.CDS.722_mRNA) | -
rxn01368_c0: Cytidine aminohydrolase | H2O + H+ + Cytidine => NH3 + Uridine | cytosol | 3.5.4.5 | bin29_SPAdes_re-assembly_contigs.fa_assembly.RAST.CDS.702 and bin29_SPAdes_re-assembly_contigs.fa_assembly.RAST.CDS.702_mRNA | -
rxn01025_c0: 5-Methylcytosine aminohydrolase | H2O + H+ + 5-Methylcytosine => NH3 + Thymine | cytosol | 3.5.4.1 | bin29_SPAdes_re-assembly_contigs.fa_assembly.RAST.CDS.547_mRNA and bin29_SPAdes_re-assembly_contigs.fa_assembly.RAST.CDS.547 | -
rxn00414_c0: hydrogen-carbonate:L-glutamine amido-ligase (ADP-forming, carbamate-phosphorylating) | H2O + 2 ATP + L-Glutamine + H2CO3 => 2 ADP + Phosphate + L-Glutamate + 2 H+ + Carbamoylphosphate | cytosol | 6.3.5.5 | bin29_SPAdes_re-assembly_contigs.fa_assembly.RAST.CDS.1689 and bin29_SPAdes_re-assembly_contigs.fa_assembly.RAST.CDS.1690 and bin29_SPAdes_re-assembly_contigs.fa_assembly.RAST.CDS.1689_mRNA and bin29_SPAdes_re-assembly_contigs.fa_assembly.RAST.CDS.1690_mRNA | -
rxn01018_c0: Carbamoyl-phosphate:L-aspartate carbamoyltransferase | L-Aspartate + Carbamoylphosphate => Phosphate + H+ + N-Carbamoyl-L-aspartate | cytosol | 2.1.3.2 | (bin29_SPAdes_re-assembly_contigs.fa_assembly.RAST.CDS.1588_mRNA and bin29_SPAdes_re-assembly_contigs.fa_assembly.RAST.CDS.1588) or (bin29_SPAdes_re-assembly_contigs.fa_assembly.RAST.CDS.1589 and bin29_SPAdes_re-assembly_contigs.fa_assembly.RAST.CDS.1589_mRNA) | -
rxn01361_c0: (S)-dihydroorotate:NAD+ oxidoreductase | NAD + S-Dihydroorotate <=> NADH + H+ + Orotate | cytosol | 1.3.1.14, 1.3.3.2 | (bin29_SPAdes_re-assembly_contigs.fa_assembly.RAST.CDS.1592_mRNA and bin29_SPAdes_re-assembly_contigs.fa_assembly.RAST.CDS.1592) or (bin29_SPAdes_re-assembly_contigs.fa_assembly.RAST.CDS.1593 and bin29_SPAdes_re-assembly_contigs.fa_assembly.RAST.CDS.1593_mRNA) | -
rxn01362_c0: Orotidine-5'-phosphate:diphosphate phospho-alpha-D-ribosyl-transferase | PRPP + Orotate => PPi + H+ + Orotidylic acid | cytosol | 2.4.2.10 | bin29_SPAdes_re-assembly_contigs.fa_assembly.RAST.CDS.1594 and bin29_SPAdes_re-assembly_contigs.fa_assembly.RAST.CDS.1594_mRNA | -
rxn00710_c0: orotidine-5'-phosphate carboxy-lyase (UMP-forming) | H+ + Orotidylic acid => CO2 + UMP | cytosol | 4.1.1.23 | bin29_SPAdes_re-assembly_contigs.fa_assembly.RAST.CDS.1591_mRNA and bin29_SPAdes_re-assembly_contigs.fa_assembly.RAST.CDS.1591 | -
rxn00117_c0: ATP:UDP phosphotransferase | ATP + UDP <=> ADP + UTP | cytosol | 2.7.4.6 | bin29_SPAdes_re-assembly_contigs.fa_assembly.RAST.CDS.1711 and bin29_SPAdes_re-assembly_contigs.fa_assembly.RAST.CDS.1711_mRNA | -
rxn00463_c0: Uridine triphosphate pyrophosphohydrolase | H2O + UTP => PPi + 2 H+ + UMP | cytosol | 3.6.1.19, 3.6.1.8 | bin29_SPAdes_re-assembly_contigs.fa_assembly.RAST.CDS.1833_mRNA and bin29_SPAdes_re-assembly_contigs.fa_assembly.RAST.CDS.1833 | -
rxn00410_c0: UTP:ammonia ligase(ADP-forming) | ATP + NH3 + UTP => ADP + Phosphate + CTP + 2 H+ | cytosol | 6.3.4.2 | - | -

Genes: bin29_SPAdes_re-assembly_contigs.fa_assembly.RAST.CDS.331, bin29_SPAdes_re-assembly_contigs.fa_assembly.RAST.CDS.331_mRNA, bin29_SPAdes_re-assembly_contigs.fa_assembly.RAST.CDS.1711, bin29_SPAdes_re-assembly_contigs.fa_assembly.RAST.CDS.1711_mRNA, bin29_SPAdes_re-assembly_contigs.fa_assembly.RAST.CDS.948, bin29_SPAdes_re-assembly_contigs.fa_assembly.RAST.CDS.948_mRNA, bin29_SPAdes_re-assembly_contigs.fa_assembly.RAST.CDS.2104, bin29_SPAdes_re-assembly_contigs.fa_assembly.RAST.CDS.2104_mRNA, bin29_SPAdes_re-assembly_contigs.fa_assembly.RAST.CDS.337, bin29_SPAdes_re-assembly_contigs.fa_assembly.RAST.CDS.337_mRNA, bin29_SPAdes_re-assembly_contigs.fa_assembly.RAST.CDS.721_mRNA, bin29_SPAdes_re-assembly_contigs.fa_assembly.RAST.CDS.722, bin29_SPAdes_re-assembly_contigs.fa_assembly.RAST.CDS.721, bin29_SPAdes_re-assembly_contigs.fa_assembly.RAST.CDS.722_mRNA, bin29_SPAdes_re-assembly_contigs.fa_assembly.RAST.CDS.1170, bin29_SPAdes_re-assembly_contigs.fa_assembly.RAST.CDS.1170_mRNA, bin29_SPAdes_re-assembly_contigs.fa_assembly.RAST.CDS.1591_mRNA, bin29_SPAdes_re-assembly_contigs.fa_assembly.RAST.CDS.1591, bin29_SPAdes_re-assembly_contigs.fa_assembly.RAST.CDS.547_mRNA, bin29_SPAdes_re-assembly_contigs.fa_assembly.RAST.CDS.547, bin29_SPAdes_re-assembly_contigs.fa_assembly.RAST.CDS.1065, bin29_SPAdes_re-assembly_contigs.fa_assembly.RAST.CDS.1065_mRNA, bin29_SPAdes_re-assembly_contigs.fa_assembly.RAST.CDS.1594, bin29_SPAdes_re-assembly_contigs.fa_assembly.RAST.CDS.1594_mRNA, bin29_SPAdes_re-assembly_contigs.fa_assembly.RAST.CDS.1590, bin29_SPAdes_re-assembly_contigs.fa_assembly.RAST.CDS.1590_mRNA, bin29_SPAdes_re-assembly_contigs.fa_assembly.RAST.CDS.1833_mRNA, bin29_SPAdes_re-assembly_contigs.fa_assembly.RAST.CDS.1833, bin29_SPAdes_re-assembly_contigs.fa_assembly.RAST.CDS.342, bin29_SPAdes_re-assembly_contigs.fa_assembly.RAST.CDS.342_mRNA, bin29_SPAdes_re-assembly_contigs.fa_assembly.RAST.CDS.768_mRNA, bin29_SPAdes_re-assembly_contigs.fa_assembly.RAST.CDS.1067_mRNA, bin29_SPAdes_re-assembly_contigs.fa_assembly.RAST.CDS.1067, bin29_SPAdes_re-assembly_contigs.fa_assembly.RAST.CDS.768, bin29_SPAdes_re-assembly_contigs.fa_assembly.RAST.CDS.1588_mRNA, bin29_SPAdes_re-assembly_contigs.fa_assembly.RAST.CDS.1588, bin29_SPAdes_re-assembly_contigs.fa_assembly.RAST.CDS.1589, bin29_SPAdes_re-assembly_contigs.fa_assembly.RAST.CDS.1589_mRNA, bin29_SPAdes_re-assembly_contigs.fa_assembly.RAST.CDS.1689, bin29_SPAdes_re-assembly_contigs.fa_assembly.RAST.CDS.1690, bin29_SPAdes_re-assembly_contigs.fa_assembly.RAST.CDS.1689_mRNA, bin29_SPAdes_re-assembly_contigs.fa_assembly.RAST.CDS.1690_mRNA, bin29_SPAdes_re-assembly_contigs.fa_assembly.RAST.CDS.1592_mRNA, bin29_SPAdes_re-assembly_contigs.fa_assembly.RAST.CDS.1592, bin29_SPAdes_re-assembly_contigs.fa_assembly.RAST.CDS.1593, bin29_SPAdes_re-assembly_contigs.fa_assembly.RAST.CDS.1593_mRNA, bin29_SPAdes_re-assembly_contigs.fa_assembly.RAST.CDS.1408, bin29_SPAdes_re-assembly_contigs.fa_assembly.RAST.CDS.1408_mRNA, bin29_SPAdes_re-assembly_contigs.fa_assembly.RAST.CDS.702, bin29_SPAdes_re-assembly_contigs.fa_assembly.RAST.CDS.702_mRNA, bin29_SPAdes_re-assembly_contigs.fa_assembly.RAST.CDS.136, bin29_SPAdes_re-assembly_contigs.fa_assembly.RAST.CDS.343, bin29_SPAdes_re-assembly_contigs.fa_assembly.RAST.CDS.1328, bin29_SPAdes_re-assembly_contigs.fa_assembly.RAST.CDS.1328_mRNA, bin29_SPAdes_re-assembly_contigs.fa_assembly.RAST.CDS.1670_mRNA, bin29_SPAdes_re-assembly_contigs.fa_assembly.RAST.CDS.1670